One subsystem of filtered-Reactions.tbl (DriesClose/Validation-PaRMMoSaHN), a genome-scale metabolic model of an organism or community that the file does not name: 20 reactions and 5 genes.

1. ATP:NAD+ 2'-phosphotransferase, EC 2.7.1.23
   ATP + NAD → H+ + ADP + NADP  (cytosol)
   Genes: KDHFCO_02020

2. ATP:NADH 2'-phosphotransferase, EC 2.7.1.86, 2.7.1.96
   ATP + NADH → H+ + ADP + NADPH  (cytosol)
   Genes: KDHFCO_02020

3. quinone reductase, EC 7.1.1.2, 1.6.5.3
   H+ + NADH + Menaquinone 7 → NAD + mql7  (cytosol)
   Genes: KDHFCO_00385 or KDHFCO_01890

4. NADH:ubiquinone oxidoreductase, EC 7.1.1.2, 1.6.5.3
   H+ + NADH + Q → NAD + QH2  (cytosol)
   Genes: KDHFCO_01890 or KDHFCO_09010 or KDHFCO_09015

5. NADH dehydrogenase (ubiquinone-8 & 3 protons) (periplasm), EC 7.1.1.2, 1.6.5.3
   5 H+ [cytosol] + NADH [cytosol] + Ubiquinone-8 [cytosol] ⇌ NAD [cytosol] + 4 H+ [extracellular space] + Ubiquinol-8 [cytosol]
   Genes: KDHFCO_01890

6. dihydronicotinamide adenine dinucleotide-coenzyme Q reductase, EC 7.1.1.2, 1.6.5.3
   H+ + NADH + Ubiquinone-8 → NAD + Ubiquinol-8  (cytosol)
   Genes: KDHFCO_01890

7. Complex I dehydrogenase, EC 7.1.1.2, 1.6.5.3
   H+ + NADH + Ubiquinone-6 → NAD + Ubiquinol-6  (cytosol)
   Genes: KDHFCO_01890

8. NAD kinase (GTP), EC 2.7.1.23
   NAD + GTP → H+ + NADP + GDP  (cytosol)
   Genes: KDHFCO_02020

9. NAD kinase (dATP), EC 2.7.1.23
   NAD + dATP → H+ + NADP + dADP  (cytosol)
   Genes: KDHFCO_02020

10. NAD kinase (dGTP), EC 2.7.1.23
   NAD + dGTP → H+ + NADP + dGDP  (cytosol)
   Genes: KDHFCO_02020

11. NAD kinase (dCTP), EC 2.7.1.23
   NAD + dCTP → H+ + NADP + dCDP  (cytosol)
   Genes: KDHFCO_02020

12. NAD kinase (dTTP), EC 2.7.1.23
   NAD + TTP → H+ + NADP + dTDP  (cytosol)
   Genes: KDHFCO_02020

13. NADH dehydrogenase (menaquinone-7 & 4 protons), EC 7.1.1.2, 1.6.5.3
   5 H+ [cytosol] + NADH [cytosol] + Menaquinone 7 [cytosol] → NAD [cytosol] + 4 H+ [extracellular space] + mql7 [cytosol]
   Genes: KDHFCO_01890

14. NADH dehydrogenase (methylmenaquinone-7 & 4 protons), EC 7.1.1.2, 1.6.5.3
   5 H+ [cytosol] + NADH [cytosol] + methylmenaquinone 7 [cytosol] ⇌ NAD [cytosol] + 4 H+ [extracellular space] + methymenaquinol 7 [cytosol]
   Genes: KDHFCO_01890

15. NADH dehydrogenase (menaquinone-8 & 0 protons), EC 7.1.1.2, 1.6.5.3
   H+ + NADH + Menaquinone 8 → NAD + Menaquinol 8  (cytosol)
   Genes: KDHFCO_01890

16. NADH dehydrogenase (menaquinone-8 & 3 protons) (periplasm), EC 7.1.1.2, 1.6.5.3
   NAD [cytosol] + 3 H+ [extracellular space] + Menaquinol 8 [cytosol] → 4 H+ [cytosol] + NADH [cytosol] + Menaquinone 8 [cytosol]
   Genes: KDHFCO_01890

17. NADH dehydrogenase (menaquinone-8 & 2 protons), EC 7.1.1.2, 1.6.5.3
   3 H+ [cytosol] + NADH [cytosol] + Menaquinone 8 [cytosol] → NAD [cytosol] + 2 H+ [extracellular space] + Menaquinol 8 [cytosol]
   Genes: KDHFCO_01890

18. NADH dehydrogenase (demethylmenaquinone-8 & 3 protons) (periplasm), EC 7.1.1.2, 1.6.5.3
   NAD [cytosol] + 3 H+ [extracellular space] + 2-Demethylmenaquinol 8 [cytosol] → 4 H+ [cytosol] + NADH [cytosol] + 2-Demethylmenaquinone 8 [cytosol]
   Genes: KDHFCO_01890

19. quinone reductase, EC 7.1.1.2, 1.6.5.3
   H+ + NADH + 2-Demethylmenaquinone 8 → NAD + 2-Demethylmenaquinol 8  (cytosol)
   Genes: KDHFCO_00385 or KDHFCO_01890

20. NADH dehydrogenase (demethylmenaquinone-8 & 2.8 protons), EC 7.1.1.2, 1.6.5.3
   3.8 H+ [cytosol] + NADH [cytosol] + 2-Demethylmenaquinone 8 [cytosol] → NAD [cytosol] + 2.8 H+ [extracellular space] + 2-Demethylmenaquinol 8 [cytosol]
   Genes: KDHFCO_01890

Subsystem: NAD(P)/NADPH interconversion